L-proline degradation I in Phytophthora infestans
Subsystem of 16bestgem Phytophthora infestans, a genome-scale metabolic model of Phytophthora infestans. It holds 3 reactions and 3 genes.

- L-proline + an electron-transfer quinone => an electron-transfer quinol + H+ + (S)-1-pyrroline-5-carboxylate in the cytosol. RXN-14903, encoded by PITG_01761T0.
- H+ + H2O + (S)-1-pyrroline-5-carboxylate <=> L-glutamate-5-semialdehyde in the cytosol. L-glutamate 5-semialdehyde dehydratase (spontaneous), no gene assigned.
- L-glutamate-5-semialdehyde + H2O + NAD+ => L-glutamate + NADH + 2 H+ in the cytosol. L-Glutamate 5-semialdehyde:NAD+ oxidoreductase, encoded by (PITG_03364T0) or (PITG_00034T0).

Genes: PITG_03364T0, PITG_00034T0, PITG_01761T0